irreversible_cochliobolus_maize_leaf_community (niazchebuet/mazie_CH): adenosylcobalamin biosynthesis II (aerobic)
Organism: an organism or community that the file does not name
4 reactions and 2 genes.
The model file names no subsystems; reactions are grouped by the subsystem or pathway that their identifiers have in BiGG, VMH, KEGG or MetaCyc, so a group may be only a fragment of its pathway.

- S-Adenosyl-L-Methionine + Uroporphyrinogen Iii -> Precorrin 1 + Adenosyl-Homo-Cys in the compartment p. S-adenosyl-L-methionine uroporphyrinogen-III C-methyltransferase, encoded by GRMZM2G000739 or sum1.
- S-Adenosyl-L-Methionine + Precorrin 1 -> Adenosyl-Homo-Cys + Dihydrosirohydrochlorin in the compartment p. S-adenosyl-L-methionine precorrin-1 C-methyltransferase, encoded by GRMZM2G000739 or sum1.
- S-Adenosyl-L-Methionine + Uroporphyrinogen Iii -> Precorrin 1 + Adenosyl-Homo-Cys in the q. S-adenosyl-L-methionine uroporphyrinogen-III C-methyltransferase, encoded by GRMZM2G000739 or sum1.
- S-Adenosyl-L-Methionine + Precorrin 1 -> Adenosyl-Homo-Cys + Dihydrosirohydrochlorin in the q. S-adenosyl-L-methionine precorrin-1 C-methyltransferase, encoded by GRMZM2G000739 or sum1.

Genes: GRMZM2G000739, sum1